One subsystem of Lactobacillus panis DSM 6035 (Tjmoutinho/Lactobacillus), a genome-scale metabolic model of Limosilactobacillus panis DSM 6035: 41 reactions and 37 genes.
The model file names no subsystems; reactions are grouped by the subsystem or pathway that their identifiers have in BiGG, VMH, KEGG or MetaCyc, so a group may be only a fragment of its pathway.

- ATP + CMP + H+ ⇌ ADP + CDP in the cytosol. ATP:CMP phosphotransferase (EC 2.7.4.14, 2.7.4.25), encoded by 1423782_._3_._peg_._614.
- CDP + trdrd → H2O + dCDP + trdox in the cytosol. 2'-Deoxycytidine diphosphate:oxidized-thioredoxin 2'-oxidoreductase (EC 1.17.4.1), encoded by 1423782_._3_._peg_._408 and 1423782_._3_._peg_._84 and 1423782_._3_._peg_._85.
- ATP + dCDP ⇌ ADP + dCTP in the cytosol. ATP:dCDP phosphotransferase (EC 2.7.4.6), encoded by 1423782_._3_._peg_._1840.
- ATP + H+ + dCMP ⇌ ADP + dCDP in the cytosol. ATP:dCMP phosphotransferase (EC 2.7.4.14, 2.7.4.25), encoded by 1423782_._3_._peg_._614.
- NADPH + H+ + trdox ⇌ NADP + trdrd in the cytosol. NADPH:oxidized-thioredoxin oxidoreductase (EC 1.6.4.5, 1.8.1.9), encoded by 1423782_._3_._peg_._128 or 1423782_._3_._peg_._1324.
- CTP + trdrd → H2O + dCTP + trdox in the cytosol. 2'-Deoxyuridine 5'-triphosphate:oxydized-thioredoxin 2'-oxidoreductase (EC 1.17.4.2), encoded by 1423782_._3_._peg_._390.
- UTP + trdrd → H2O + dUTP + trdox in the cytosol. 2'-Deoxyuridine 5'-triphosphate:oxydized-thioredoxin 2'-oxidoreductase (EC 1.17.4.2), encoded by 1423782_._3_._peg_._390.
- ATP + dUDP ⇌ ADP + dUTP in the cytosol. ATP:dUDP phosphotransferase (EC 2.7.4.6), encoded by 1423782_._3_._peg_._1840.
- H2O + dUTP → PPi + 2 H+ + dUMP in the cytosol. dUTP nucleotidohydrolase (EC 3.6.1.19, 3.6.1.23), encoded by 1423782_._3_._peg_._46.
- H2O + H+ + dCMP ⇌ NH3 + dUMP in the cytosol. dCMP aminohydrolase (EC 3.5.4.12), encoded by 1423782_._3_._peg_._2128.
- ATP + Deoxyuridine ⇌ ADP + H+ + dUMP in the cytosol. ATP:deoxyuridine 5'-phosphotransferase (EC 2.7.1.21), encoded by 1423782_._3_._peg_._1437.
- ATP + H+ + dUMP ⇌ ADP + dUDP in the cytosol. ATP:dUMP phosphotransferase (EC 2.7.4.4, 2.7.4.9), encoded by 1423782_._3_._peg_._2023 or 1423782_._3_._peg_._772.
- 5-10-Methylenetetrahydrofolate + dUMP → dTMP + Dihydrofolate in the cytosol. 5,10-Methylenetetrahydrofolate:dUMP C-methyltransferase (EC 2.1.1.45), encoded by 1423782_._3_._peg_._622.
- ATP + Thymidine ⇌ ADP + H+ + dTMP in the cytosol. ATP:thymidine 5'-phosphotransferase (EC 2.7.1.21), encoded by 1423782_._3_._peg_._1437.
- ATP + H+ + dTMP ⇌ ADP + dTDP in the cytosol. ATP:dTMP phosphotransferase (EC 2.7.4.12, 2.7.4.13, 2.7.4.9), encoded by 1423782_._3_._peg_._92.
- ATP + dTDP ⇌ ADP + TTP in the cytosol. ATP:dTDP phosphotransferase (EC 2.7.4.6), encoded by 1423782_._3_._peg_._1840.
- UDP + trdrd → H2O + dUDP + trdox in the cytosol. 2'-Deoxyuridine 5'-diphosphate:oxidized-thioredoxin 2'-oxidoreductase (EC 1.17.4.1), encoded by 1423782_._3_._peg_._408 and 1423782_._3_._peg_._84 and 1423782_._3_._peg_._85.
- ATP + CDP ⇌ ADP + CTP in the cytosol. ATP:CDP phosphotransferase (EC 2.7.4.6), encoded by 1423782_._3_._peg_._1840.
- ATP + NH3 + UTP ⇌ ADP + Phosphate + CTP + 2 H+ in the cytosol. UTP:ammonia ligase(ADP-forming) (EC 6.3.4.2), encoded by 1423782_._3_._peg_._1417 or 1423782_._3_._peg_._584.
- PRPP + Orotate → PPi + H+ + Orotidylic acid in the cytosol. Orotidine-5'-phosphate:diphosphate phospho-alpha-D-ribosyl-transferase (EC 2.4.2.10), encoded by 1423782_._3_._peg_._1939 or 1423782_._3_._peg_._1068.
- H+ + Orotidylic acid → CO2 + UMP in the cytosol. orotidine-5'-phosphate carboxy-lyase (UMP-forming) (EC 4.1.1.23), encoded by 1423782_._3_._peg_._1940.
- GTP + Uridine ⇌ GDP + H+ + UMP in the cytosol. GTP:uridine 5'-phosphotransferase (EC 2.7.1.48), encoded by 1423782_._3_._peg_._1956.
- ATP + H+ + UMP ⇌ ADP + UDP in the cytosol. ATP:UMP phosphotransferase (EC 2.7.4.14, 2.7.4.22, 2.7.4.4), encoded by 1423782_._3_._peg_._1027 or (1423782_._3_._peg_._2023 or 1423782_._3_._peg_._772).
- ATP + Uridine ⇌ ADP + H+ + UMP in the cytosol. ATP:uridine 5'-phosphotransferase (EC 2.7.1.48), encoded by 1423782_._3_._peg_._1956.
- ITP + Uridine ⇌ H+ + IDP + UMP in the cytosol. ITP:uridine 5'-phosphotransferase (EC 2.7.1.48), encoded by 1423782_._3_._peg_._1956.
- ITP + Cytidine ⇌ CMP + H+ + IDP in the cytosol. ITP:cytidine 5'-phosphotransferase (EC 2.7.1.48), encoded by 1423782_._3_._peg_._614.
- H2O + S-Dihydroorotate ⇌ H+ + N-Carbamoyl-L-aspartate in the cytosol. (S)-Dihydroorotate amidohydrolase (EC 3.5.2.3), encoded by 1423782_._3_._peg_._931.
- GTP + Cytidine ⇌ GDP + CMP + H+ in the cytosol. GTP:cytidine 5'-phosphotransferase (EC 2.7.1.-, 2.7.1.48), encoded by 1423782_._3_._peg_._1956.
- H2O + 2 ATP + L-Glutamine + H2CO3 → 2 ADP + Phosphate + L-Glutamate + 2 H+ + Carbamoylphosphate in the cytosol. hydrogen-carbonate:L-glutamine amido-ligase (ADP-forming, carbamate-phosphorylating) (EC 6.3.5.5), encoded by (1423782_._3_._peg_._670 or 1423782_._3_._peg_._929) and (1423782_._3_._peg_._671 or 1423782_._3_._peg_._930).
- L-Aspartate + Carbamoylphosphate → Phosphate + H+ + N-Carbamoyl-L-aspartate in the cytosol. Carbamoyl-phosphate:L-aspartate carbamoyltransferase (EC 2.1.3.2), encoded by 1423782_._3_._peg_._932.
- ATP + Cytidine ⇌ ADP + CMP + H+ in the cytosol. ATP:cytidine 5'-phosphotransferase (EC 2.7.1.-, 2.7.1.213, 2.7.1.48), encoded by 1423782_._3_._peg_._1956.
- H2O + H+ + Deoxycytidine → NH3 + Deoxyuridine in the cytosol. Deoxycytidine aminohydrolase (EC 3.5.4.14, 3.5.4.5), encoded by 1423782_._3_._peg_._1700 or 1423782_._3_._peg_._2014.
- Phosphate + Deoxyuridine ⇌ Uracil + deoxyribose-1-phosphate in the cytosol. deoxyuridine:orthophosphate 2-deoxy-D-ribosyltransferase (EC 2.4.2.1, 2.4.2.23, 2.4.2.3), encoded by 1423782_._3_._peg_._2054 or 1423782_._3_._peg_._2055.
- Uracil + ribose-5-phosphate → H2O + Pseudouridine 5'-phosphate in the cytosol. uracil hydro-lyase (adding D-ribose 5-phosphate;pseudouridine-5'-phosphate-forming) (EC 3.2.-.-, 4.2.1.70), encoded by 1423782_._3_._peg_._609 and 1423782_._3_._peg_._672.
- Uracil + PRPP → PPi + H+ + UMP in the cytosol. UMP:diphosphate phospho-alpha-D-ribosyltransferase (EC 2.4.2.9), encoded by (1423782_._3_._peg_._499 or 1423782_._3_._peg_._933) and 1423782_._3_._peg_._1441.
- Phosphate + Uridine ⇌ Uracil + Ribose 1-phosphate in the cytosol. Uridine:phosphate alpha-D-ribosyltransferase (EC 2.4.2.2, 2.4.2.3), encoded by 1423782_._3_._peg_._2055.
- Phosphate + Cytidine ⇌ Cytosine + Ribose 1-phosphate in the cytosol. Cytidine:orthophosphate alpha-D-ribosyltransferase (EC 2.4.2.2), encoded by 1423782_._3_._peg_._2055.
- H2O + H+ + Cytidine → NH3 + Uridine in the cytosol. Cytidine aminohydrolase (EC 3.5.4.5), encoded by 1423782_._3_._peg_._1700 or 1423782_._3_._peg_._2014.
- ATP + UDP ⇌ ADP + UTP in the cytosol. ATP:UDP phosphotransferase (EC 2.7.4.6), encoded by 1423782_._3_._peg_._1840.
- H2O + ATP + L-Glutamine + UTP → ADP + Phosphate + L-Glutamate + CTP + 2 H+ in the cytosol. UTP:L-glutamine amido-ligase (ADP-forming) (EC 6.3.4.2), encoded by 1423782_._3_._peg_._1417 or 1423782_._3_._peg_._584.
- UTP + Cytidine ⇌ UDP + CMP + H+ in the cytosol. UTP:cytidine 5'-phosphotransferase (EC 2.7.1.48), encoded by 1423782_._3_._peg_._1956.

Genes: 1423782_._3_._peg_._614, 1423782_._3_._peg_._1840, 1423782_._3_._peg_._390, 1423782_._3_._peg_._1940, 1423782_._3_._peg_._2128, 1423782_._3_._peg_._1939, 1423782_._3_._peg_._1068, 1423782_._3_._peg_._931, 1423782_._3_._peg_._1956, 1423782_._3_._peg_._1437, 1423782_._3_._peg_._609, 1423782_._3_._peg_._672, 1423782_._3_._peg_._499, 1423782_._3_._peg_._933, 1423782_._3_._peg_._1441, 1423782_._3_._peg_._1417, 1423782_._3_._peg_._584, 1423782_._3_._peg_._932, 1423782_._3_._peg_._670, 1423782_._3_._peg_._929, 1423782_._3_._peg_._671, 1423782_._3_._peg_._930, 1423782_._3_._peg_._2055, 1423782_._3_._peg_._2023, 1423782_._3_._peg_._772, 1423782_._3_._peg_._1700, 1423782_._3_._peg_._2014, 1423782_._3_._peg_._408, 1423782_._3_._peg_._84, 1423782_._3_._peg_._85, 1423782_._3_._peg_._1027, 1423782_._3_._peg_._2054, 1423782_._3_._peg_._46, 1423782_._3_._peg_._92, 1423782_._3_._peg_._128, 1423782_._3_._peg_._1324, 1423782_._3_._peg_._622

Subsystem: Pyrimidine metabolism